Xylan Metabolism in an organism or community that the file does not name
Subsystem of SRR9206027.asm1 (Gibbons-Lab/2021_microbiome_course_data), a genome-scale metabolic model of an organism or community that the file does not name. It holds 5 reactions and 4 genes.
The model file names no subsystems; reactions are grouped by the subsystem or pathway that their identifiers have in BiGG, VMH, KEGG or MetaCyc, so a group may be only a fragment of its pathway.

1. Alpha-glucuronidase, de-branching xylan
   H2O + Xylan (4 backbone units, 1 glcur side chain) ⇌ D-Glucuronate + Xylotetraose  (cytosol)
   Genes: k141_131_109

2. Exo-xylosidase
   3 H2O + Xylotetraose ⇌ 4 D-Xylose  (cytosol)
   Genes: k141_19_5 or k141_50_37

3. Exo-xylosidase
   2 H2O + Xylotriose ⇌ 3 D-Xylose  (cytosol)
   Genes: k141_19_5 or k141_50_37

4. Exo-xylosidase
   H2O + Xylobiose ⇌ 2 D-Xylose  (cytosol)
   Genes: k141_19_5 or k141_50_37

5. Xylanase (endo-acting) (extracellular)
   H2O + Xylan (8 backbone units, 2 glcur side chain) → 2 Xylan (4 backbone units, 1 glcur side chain)  (extracellular space)
   Genes: k141_131_107